229919.9 (emmamglass/ProbioticsAndWomensHealth): Xylene degradation
Organism: Anaerolinea thermolimosa
3 reactions and 2 genes.
The model file names no subsystems; reactions are grouped by the subsystem or pathway that their identifiers have in BiGG, VMH, KEGG or MetaCyc, so a group may be only a fragment of its pathway.
Identifiers like cap:CLDAP_17340 are KEGG genes, often of other species, which seem to stand in for this genome's matching genes.

- 4-Methylcatechol + O2 => 2-Hydroxy-5-methyl-cis,cis-muconic semialdehyde + H+ in the cytosol. 4-Methylcatechol:oxygen 2,3-oxidoreductase(decyclizing) (EC 1.13.11.2), encoded by cap:CLDAP_17340.
- H2O + 2-Hydroxy-5-methyl-cis,cis-muconic semialdehyde => 2-Hydroxy-cis-hex-2,4-dienoate + Formate + H+ in the cytosol. 2-Hydroxy-5-methyl-cis,cis-muconic-semialdehyde formylhydrolase (EC 3.7.1.9), encoded by hali:BV210_08275.
- 3-Methylcatechol + O2 => 2-Hydroxy-6-oxo-hept-2,4-dienoate + H+ in the cytosol. 3-Methylcatechol:oxygen 2,3-oxidoreductase(decyclizing) (EC 1.13.11.2), encoded by cap:CLDAP_17340.

Genes: cap:CLDAP_17340, hali:BV210_08275